TBepi3207_SEED_model (celawson87/reverseEcology): Lysine biosynthesis
Organism: an organism or community that the file does not name
4 reactions and 3 genes.
The model file names no subsystems; reactions are grouped by the subsystem or pathway that their identifiers have in BiGG, VMH, KEGG or MetaCyc, so a group may be only a fragment of its pathway.

1. UDP-N-acetylmuramoyl-L-alanyl-D-glutamate:meso-2,6- (rxn02011_c0), EC 6.3.2.13
   ATP + UDP-N-acetylmuramoyl-L-alanyl-D-glutamate + meso-2,6-Diaminopimelate → H+ + Phosphate + UDP-N-acetylmuramoyl-L-alanyl-D-gamma-glutamyl-meso-2-6-diaminopimelate + ADP  (cytosol_0)
   Genes: TBepi3207_CDS_294

2. UDP-N-acetylmuramoyl-L-alanyl-D-glutamyl-meso-2,6- (rxn03164_c0), EC 6.3.2.10
   ATP + UDP-N-acetylmuramoyl-L-alanyl-D-gamma-glutamyl-meso-2-6-diaminopimelate + Ala-Ala → H+ + Phosphate + ADP + UDP-N-acetylmuramoyl-L-alanyl-D-glutamyl-6-carboxy-L-lysyl-D-alanyl- D-alanine  (cytosol_0)
   Genes: TBepi3207_CDS_293

3. N-Succinyl-L-2,6-diaminoheptanedioate:2-ocoglytarate (rxn03087_c0), EC 2.6.1.17
   N-Succinyl-L-2,6-diaminopimelate + 2-Oxoglutarate ⇌ L-Glutamate + N-Succinyl-L-2-amino-6-oxopimelate  (cytosol_0)
   Genes: TBepi3207_CDS_563

4. rxn03012 (rxn03012_c0), EC 3.5.99.-
   L-2-Amino-6-oxopimelate → H+ + H2O + tetrahydrodipicolinate  (cytosol_0)
   Genes: unknown gene

Genes: TBepi3207_CDS_293, TBepi3207_CDS_294, TBepi3207_CDS_563